One subsystem of AGORA2 Staphylococcus aureus M1037, a genome-scale metabolic model of Staphylococcus aureus M1037, version 2.01: 11 reactions and 10 genes.

reaction | equation | compartment | EC | gene rule | PMID
acyl-carrier protein synthase | apoprotein + CoA => acyl carrier protein + H+ + adenosine 3,5-bismonophosphate(4-) | cytosol | 2.7.8.7 | U5A_RS14120 | -
3-methyl-2-oxobutanoate hydroxymethyltransferase | 3-methyl-2-oxobutanoate + H2O + 5,10-Methylenetetrahydrofolate => 2-Dehydropantoate + 5,6,7,8-Tetrahydrofolate | cytosol | 2.1.2.11 | 1158712.3.2503.peg | -
2-dehydropantoate 2-reductase | 2-Dehydropantoate + H+ + NADPH => NADP+ + (R)-Pantoate | cytosol | 1.1.1.169 | 1158712.3.2351.peg or 1158712.3.2504.peg | -
pantothenate synthase | beta-alanine + ATP + (R)-Pantoate => AMP + H+ + (R)-Pantothenate + Diphosphate | cytosol | 6.3.2.1 | 1158712.3.2502.peg | -
Pantothenate Kinase | ATP + (R)-Pantothenate => D-4-Phosphopantothenate + ADP + H+ | cytosol | 2.7.1.33 | 1158712.3.2043_8.peg | -
Phosphopantothenate-Cysteine Ligase | D-4-Phosphopantothenate + ATP + L-cysteine => N-((R)-4-Phosphopantothenoyl)-L-cysteine + AMP + H+ + Diphosphate | cytosol | 6.3.2.-, 6.3.2.5 | U5A_RS09505 | -
Phosphopantothenoylcysteine Decarboxylase | N-((R)-4-Phosphopantothenoyl)-L-cysteine + H+ => CO2 + Pantetheine 4-phosphate | cytosol | 4.1.1.36 | 1158712.3.1080.peg | -
Phosphopantetheine Adenylyltransferase (Ec 2.7.7.3) | ATP + H+ + Pantetheine 4-phosphate => Dephospho-CoA + Diphosphate | cytosol | - | 1158712.3.990_15.peg | -
Dephospho Coenzyme A Kinase | ATP + Dephospho-CoA => ADP + CoA + H+ | cytosol | 2.7.1.24 | 1158712.3.1561_12.peg | -
ATP:Pantothenate 4-Phosphotransferase | ATP + pantetheine <=> ADP + H+ + Pantetheine 4-phosphate | cytosol | 2.7.1.33 | 1158712.3.2043_8.peg | -
(R)-4-Phosphopantothenate:L-Cysteine Ligase Ec:6.3.2.5 | D-4-Phosphopantothenate + CTP + L-cysteine => N-((R)-4-Phosphopantothenoyl)-L-cysteine + CMP + H+ + Diphosphate | cytosol | 6.3.2.5 | 1158712.3.1080.peg | -

Subsystem: CoA synthesis